Aminoacyl-tRNA biosynthesis in an organism or community that the file does not name
Subsystem of finalModels (diCenzo-GC/S_meliloti_pSymA_swapping), a genome-scale metabolic model of an organism or community that the file does not name. It holds 21 reactions and 22 genes.
The model file names no subsystems; reactions are grouped by the subsystem or pathway that their identifiers have in BiGG, VMH, KEGG or MetaCyc, so a group may be only a fragment of its pathway.

- H+ + ATP + L-Alanine + tRNA(Ala) => PPi + AMP + L-Alanyl-tRNA in the cytosol. L-Alanyl-tRNA(Ala) synthetase (EC 6.1.1.7), encoded by smc00475.
- H+ + ATP + L-Arginine + tRNA(Arg) => PPi + AMP + L-Arginyl-tRNA in the cytosol. L-Arginyl-tRNA(Arg) synthetase (EC 6.1.1.19), encoded by smc02073.
- H+ + ATP + L-Aspartate + tRNA(Asp) => PPi + AMP + Asp-tRNA(Asn) in the cytosol. L-Aspartyl-tRNA(Asn) synthetase (EC 6.1.1.23), encoded by unknown gene.
- ATP + H2O + L-Asparagine + Asp-tRNA(Asn) => H+ + ADP + Phosphate + L-Glutamate + Asn-tRNA(Asn) in the cytosol. L-Aspartyl-tRNA(Asn) amidotransferase (EC 6.3.5.6), encoded by smc01350 and smc01352 and smc01353.
- H+ + ATP + L-Glutamate + tRNA(Gln) => PPi + AMP + Glu-tRNA(Gln) in the cytosol. L-Glutamyl-tRNA(Gln) synthetase (EC 6.1.1.24), encoded by unknown gene.
- ATP + H2O + L-Glutamine + Glu-tRNA(Gln) => H+ + ADP + Phosphate + L-Glutamate + Gln-tRNA(Gln) in the cytosol. L-Glutamyl-tRNA(Gln) amidotransferase (EC 6.3.5.7), encoded by smc01350 and smc01352 and smc01353.
- H+ + ATP + L-Aspartate + tRNA(Asp) => PPi + AMP + L-Aspartyl-tRNA(Asp) in the cytosol. L-Aspartyl-tRNA(Asp) synthetase (EC 6.1.1.12, 6.1.1.23), encoded by smc01756.
- H+ + ATP + L-Cysteine + tRNA(Cys) => PPi + AMP + L-Cysteinyl-tRNA(Cys) in the cytosol. L-Cysteinyl-tRNA(Cys) synthetase (EC 6.1.1.16), encoded by smc02551.
- Glycine + H+ + ATP + tRNA(Gly) => PPi + AMP + Glycyl-tRNA(Gly) in the cytosol. L-Glycyl-tRNA(Gly) synthetase (EC 6.1.1.14), encoded by smc00851 and smc00855.
- H+ + ATP + L-Isoleucine + tRNA(Ile) => PPi + AMP + L-Isoleucyl-tRNA(Ile) in the cytosol. L-Isoleucyl:tRNA(Ile) synthetase (EC 6.1.1.5), encoded by smc00908.
- H+ + ATP + L-Leucine + tRNA(Leu) => PPi + AMP + L-Leucyl-tRNA in the cytosol. L-Leucyl-tRNA(Leu) synthetase (EC 6.1.1.4), encoded by smc02804.
- H+ + ATP + L-Lysine + tRNA(Lys) => PPi + AMP + L-Lysyl-tRNA in the cytosol. L-Lysyl-tRNA(Lys) synthetase (EC 6.1.1.6), encoded by smc03173.
- H+ + ATP + L-Methionine + tRNA(Met) => PPi + AMP + L-Methionyl-tRNA in the cytosol. L-Methionyl-tRNA(Met) synthetase (EC 6.1.1.10), encoded by smc01192.
- H+ + ATP + L-Phenylalanine + tRNA(Phe) => PPi + AMP + L-Phenylalanyl-tRNA(Phe) in the cytosol. L-Phenylalanyl-tRNA(Phe) synthetase (EC 6.1.1.20), encoded by smc00365 and smc00366.
- H+ + ATP + L-Proline + tRNA(Pro) => PPi + AMP + L-Prolyl-tRNA(Pro) in the cytosol. L-Prolyl-tRNA(Pro) synthetase (EC 6.1.1.15), encoded by smc01934.
- H+ + ATP + L-Serine + tRNA(Ser) => PPi + AMP + L-Seryl-tRNA(Ser) in the cytosol. L-Seryl-tRNA(Ser) synthetase (EC 6.1.1.11), encoded by smc02064.
- L-Threonine + H+ + ATP + tRNA(Thr) => PPi + AMP + L-Threonyl-tRNA(Thr) in the cytosol. L-Threonyl-tRNA(Thr) synthetase (EC 6.1.1.3), encoded by smc01010.
- H+ + ATP + L-Tryptophan + tRNA(Trp) => PPi + AMP + L-Tryptophanyl-tRNA(Trp) in the cytosol. L-Tryptophanyl-tRNA(Trp) synthetase (EC 6.1.1.2), encoded by smc01121.
- H+ + ATP + L-Tyrosine + tRNA(Tyr) => PPi + AMP + L-Tyrosyl-tRNA(Tyr) in the cytosol. L-Tyrosyl-tRNA(Tyr) synthetase (EC 6.1.1.1), encoded by smc00526.
- H+ + ATP + L-Valine + tRNA(Val) => PPi + AMP + L-Valyl-tRNA(Val) in the cytosol. L-Valyl-tRNA(Val) synthetase (EC 6.1.1.9), encoded by smc02080.
- H+ + ATP + L-Histidine + tRNA(His) => PPi + AMP + L-Histidyl-tRNA(His) in the cytosol. L-Histidyl-tRNA(His) synthetase (EC 6.1.1.21), encoded by smc00919.

Genes: smc00475, smc02073, smc01350, smc01352, smc01353, smc01756, smc02551, smc00851, smc00855, smc00908, smc02804, smc03173, smc01192, smc00365, smc00366, smc01934, smc02064, smc01010, smc01121, smc00526, smc02080, smc00919